AGORA 1.03 Edwardsiella tarda ATCC 23685: Pentose phosphate pathway
Organism: Edwardsiella tarda ATCC 23685
22 reactions and 24 genes.

1. Deoxyribokinase (DRBK), EC 2.7.1.15
   ATP + 2-deoxy-D-ribose -> 2-deoxy-D-ribose 5-phosphate(2-) + ADP + H+  (cytosol)
   Genes: 500638.3.peg.1066 or 500638.3.peg.3019 or (500638.3.peg.687 and 500638.3.peg.688)

2. 2-Deoxy-D-ribose-5-phosphate acetaldehyde-lyase (DRPAr)
   2-deoxy-D-ribose 5-phosphate(2-) <-> acetaldehyde + Glyceraldehyde 3-phosphate  (cytosol)
   Genes: 500638.3.peg.395

3. 2-dehydro-3-deoxy-D-gluconate-6-phosphate (EDA_R)
   2-Dehydro-3-deoxy-D-gluconate 6-phosphate <-> Glyceraldehyde 3-phosphate + pyruvate  (cytosol)
   Genes: 500638.3.peg.2398

4. Transaldolase (TALA), EC 2.2.1.2
   Glyceraldehyde 3-phosphate + Sedoheptulose 7-phosphate <-> D-Erythrose 4-phosphate + D-Fructose 6-phosphate  (cytosol)
   Genes: 500638.3.peg.1117 or 500638.3.peg.330 or 500638.3.peg.608

5. Sedoheptulose 1,7-bisphosphate D-glyceraldehyde-3-phosphate-lyase (FBA3), EC 4.1.2, 4.1.2.13
   Sedoheptulose 1,7-bisphosphate <-> Dihydroxyacetone phosphate + D-Erythrose 4-phosphate  (cytosol)
   Genes: 500638.3.peg.476

6. Transketolase (TKT2), EC 2.2.1.1
   D-Erythrose 4-phosphate + D-xylulose 5-phosphate(2-) <-> D-Fructose 6-phosphate + Glyceraldehyde 3-phosphate  (cytosol)
   Genes: 500638.3.peg.479

7. Transketolase (TKT1), EC 2.2.1.1
   alpha-D-Ribose 5-phosphate + D-xylulose 5-phosphate(2-) <-> Glyceraldehyde 3-phosphate + Sedoheptulose 7-phosphate  (cytosol)
   Genes: 500638.3.peg.479

8. ATPSedoheptulose 7-phosphate 1-phosphotransferase (PFK_3), EC 2.7.1, 2.7.1.11
   ATP + Sedoheptulose 7-phosphate -> ADP + H+ + Sedoheptulose 1,7-bisphosphate  (cytosol)
   Genes: 500638.3.peg.2934

9. 2-Deoxy-D-Ribose 1-Phosphate 1, 5-Phosphomutase Ec:5.4.2.7 (r0570)
   2-Deoxy-D-ribose 1-phosphate <-> 2-deoxy-D-ribose 5-phosphate(2-)  (cytosol)
   Genes: 500638.3.peg.397

10. beta-D-Glucose-6-phosphateNADP+ 1-oxoreductase (G6PBDH), EC 1.1.1.363, 1.1.1.49
   beta-D-glucose 6-phosphate + NADP+ <-> 6-phospho-D-glucono-1,5-lactone + H+ + NADPH  (cytosol)
   Genes: 500638.3.peg.2395

11. Glucose 6-Phosphate Dehydrogenase (G6PDH2r), EC 1.1.1.363, 1.1.1.49
   D-Glucose 6-phosphate + NADP+ <-> 6-phospho-D-glucono-1,5-lactone + H+ + NADPH  (cytosol)
   Genes: 500638.3.peg.2395

12. 6-Phosphogluconolactonase (PGL), EC 3.1.1.31
   6-phospho-D-glucono-1,5-lactone + H2O -> 6-Phospho-D-gluconate + H+  (cytosol)
   Genes: 500638.3.peg.2396

13. 6-phosphogluconate dehydratase (EDD), EC 4.2.1.12
   6-Phospho-D-gluconate -> 2-Dehydro-3-deoxy-D-gluconate 6-phosphate + H2O  (cytosol)
   Genes: 500638.3.peg.2397

14. Phosphogluconate Dehydrogenase (GND), EC 1.1.1.351, 1.1.1.44
   6-Phospho-D-gluconate + NADP+ -> CO2 + NADPH + D-ribulose 5-phosphate(2-)  (cytosol)
   Genes: 500638.3.peg.2185

15. Ribulose 5-Phosphate 3-Epimerase (RPE), EC 5.1.3.1
   D-ribulose 5-phosphate(2-) <-> D-xylulose 5-phosphate(2-)  (cytosol)
   Genes: 500638.3.peg.3090

16. Ribose-5-Phosphate Isomerase (RPI), EC 5.3.1.6
   alpha-D-Ribose 5-phosphate <-> D-ribulose 5-phosphate(2-)  (cytosol)
   Genes: 500638.3.peg.471

17. D-gluconate:NAPD oxidoreductase (GLCNOXy)
   D-gluconate + NADP+ <-> 2-Dehydro-D-gluconate + H+ + NADPH  (cytosol)
   Genes: 500638.3.peg.1400 or 500638.3.peg.2361

18. gluconokinase (GNK), EC 2.7.1.12
   ATP + D-gluconate -> 6-Phospho-D-gluconate + ADP + H+  (cytosol)
   Genes: 500638.3.peg.2867

19. Phosphopentomutase (PPM), EC 5.4.2, 5.4.2.2, 5.4.2.7
   alpha-D-Ribose 1-phosphate <-> alpha-D-Ribose 5-phosphate  (cytosol)
   Genes: 500638.3.peg.397

20. Phosphoribosylpyrophosphate Synthetase (PRPPS), EC 2.7.6.1
   ATP + alpha-D-Ribose 5-phosphate <-> AMP + H+ + 5-Phospho-alpha-D-ribose 1-diphosphate  (cytosol)
   Genes: 500638.3.peg.2337

21. Ribokinase (RBK), EC 2.7.1.15
   ATP + D-ribose -> ADP + H+ + alpha-D-Ribose 5-phosphate  (cytosol)
   Genes: 500638.3.peg.1066 or 500638.3.peg.3019 or (500638.3.peg.687 and 500638.3.peg.688)

22. D-Ribulokinase (RBK_D)
   ATP + D-ribulose -> ADP + H+ + D-ribulose 5-phosphate(2-)  (cytosol)
   Genes: 500638.3.peg.3183

Genes: 500638.3.peg.1066, 500638.3.peg.3019, 500638.3.peg.687, 500638.3.peg.688, 500638.3.peg.395, 500638.3.peg.2398, 500638.3.peg.2397, 500638.3.peg.476, 500638.3.peg.2395, 500638.3.peg.1400, 500638.3.peg.2361, 500638.3.peg.2185, 500638.3.peg.2867, 500638.3.peg.2934, 500638.3.peg.2396, 500638.3.peg.397, 500638.3.peg.2337, 500638.3.peg.3183, 500638.3.peg.3090, 500638.3.peg.471, 500638.3.peg.1117, 500638.3.peg.330, 500638.3.peg.608, 500638.3.peg.479